Pyruvate metabolism in Saccharomyces cerevisiae S288C
Subsystem of The Consensus Genome-Scale Metabolic Model of Yeast (hongzhonglu/digital_cell_course), a genome-scale metabolic model of Saccharomyces cerevisiae S288C. It holds 13 reactions and 15 genes.

1. acetyl-CoA synthetase (r_0112), EC 6.2.1.1
   acetate + ATP + coenzyme A => acetyl-CoA + AMP + diphosphate  (cytoplasm)
   Genes: ACS1 [YAL054C] or ACS2 [YLR153C]
   Evidence: PMID 8910545
   KEGG R00235; MetaNetX MNXR95413

2. acetyl-CoA synthetase nuclear (r_0114), EC 6.2.1.1
   acetate + ATP + coenzyme A => acetyl-CoA + AMP + diphosphate  (nucleus)
   Genes: ACS2 [YLR153C]
   Evidence: PMID 16857587
   KEGG R00235; MetaNetX MNXR95413

3. homocitrate synthase (r_0543), EC 2.3.3.14
   2-oxoglutarate + acetyl-CoA + H2O => coenzyme A + H+ + homocitrate  (nucleus)
   Genes: LYS21 [YDL131W] or LYS20 [YDL182W]
   KEGG R00271; MetaNetX MNXR141692
   Note: MetaNetX ID curated (PR #220)

4. aldehyde dehydrogenase (acetylaldehyde, NADP) (r_0175), EC 1.2.1.5
   acetaldehyde + H2O + NADP(+) => acetate + 2 H+ + NADPH  (mitochondrion)
   Genes: ALD5 [YER073W] or ALD4 [YOR374W]
   Evidence: PMID 15256563
   KEGG R00711; MetaNetX MNXR95750

5. succinyl-CoA:acetate CoA transferase (r_4039), EC 3.1.2.1
   acetate + succinyl-CoA <=> acetyl-CoA + succinate  (mitochondrion)
   Genes: ACH1 [YBL015W]
   Evidence: PMID 19298859
   KEGG R10343; MetaNetX MNXR104636

6. acetyl-CoA hydrolase (r_0111), EC 3.1.2.1
   acetyl-CoA + H2O => acetate + coenzyme A + H+  (mitochondrion)
   Genes: ACH1 [YBL015W]
   KEGG R00227; MetaNetX MNXR95363

7. homocitrate synthase (r_1838), EC 2.3.3.14
   2-oxoglutarate + acetyl-CoA + H2O => coenzyme A + H+ + homocitrate  (mitochondrion)
   Genes: LYS21 [YDL131W] or LYS20 [YDL182W]
   KEGG R00271; MetaNetX MNXR141692
   Note: MetaNetX ID curated (PR #220)

8. L-lactaldehyde:NADP+ 1-oxidoreductase (r_0688), EC 1.1.1.-, 1.1.1.21, 1.1.1.265, 1.1.1.283
   H+ + methylglyoxal + NADPH => (S)-lactaldehyde + NADP(+)  (cytoplasm)
   Genes: GRE3 [YHR104W] or GRE2 [YOL151W]
   Evidence: PMID 12722185
   KEGG R02260; MetaNetX MNXR101010

9. lactoylglutathione lyase (r_0697), EC 4.4.1.5
   glutathione + methylglyoxal => (R)-S-lactoylglutathione  (cytoplasm)
   Genes: GLO1 [YML004C]
   KEGG R02530; MetaNetX MNXR100355

10. malic enzyme (NAD) (r_0718), EC 1.1.1.38
   (S)-malate + NAD => carbon dioxide + NADH + pyruvate  (mitochondrion)
   Genes: MAE1 [YKL029C]
   Evidence: PMID 9603875, 15491864, 22851014
   KEGG R00214; MetaNetX MNXR101446

11. (R)-2-hydroxyglutarate:pyruvate oxidoreductase (r_4755), EC 1.1.99.40
   pyruvate + 2-hydroxyglutarate => (R)-lactate + 2-oxoglutarate  (mitochondrion)
   Genes: DLD2 [YDL178W] or DLD3 [YEL071W]
   Rhea 51608; KEGG R11593; MetaNetX MNXR169718

12. malic enzyme (NADP) (r_0719), EC 1.1.1.38
   (S)-malate + NADP(+) => carbon dioxide + NADPH + pyruvate  (mitochondrion)
   Genes: MAE1 [YKL029C]
   Evidence: PMID 9603875, 15491864, 22851014
   KEGG R00214; MetaNetX MNXR101446

13. pyruvate carboxylase (r_0958), EC 6.4.1.1
   ATP + bicarbonate + pyruvate => ADP + H+ + oxaloacetate + phosphate  (cytoplasm)
   Genes: PYC2 [YBR218C] or PYC1 [YGL062W]
   KEGG R00344; MetaNetX MNXR102391